A KEGG organism pathway
Organism: Campylobacter jejuni 32488 (Prokaryotes > Bacteria > Campylobacterota > Campylobacter)
Derived from the reference map by orthology, which does not show that the pathway is active here.

Reactions:
- L-Tyrosine <=> 3-(4-Hydroxyphenyl)pyruvate. L-Tyrosine + 2-Oxoglutarate <=> 3-(4-Hydroxyphenyl)pyruvate + L-Glutamate (R00734, EC 2.6.1.1, 2.6.1.9). Catalysed by aspartate aminotransferase: M635_08115; histidinol-phosphate aminotransferase: M635_05885.

This pathway is Tyrosine metabolism - Campylobacter jejuni 32488.
KEGG pathway cjz00350
Class: Metabolism > Amino acid metabolism
